Butanoate metabolism in Escherichia coli PA23
Subsystem of AGORA2 Escherichia coli PA23, a genome-scale metabolic model of Escherichia coli PA23, version 2.01. It holds 8 reactions and 7 genes.

reaction | equation | compartment | EC | gene rule | PMID
(S)-3-Hydroxybutanoyl-coa[c] 3-epimerase | (S)-3-hydroxybutanoyl-CoA(4-) ⇌ (R)-3-hydroxybutanoyl-CoA(4-) | cytosol | 5.1.2.3 | BD06_RS03460 or BD06_RS10935 | -
Acetyl-CoA:acetoacetyl-CoA transferase, reversible | Acetoacetyl-CoA + Acetate ⇌ Acetoacetate + Acetyl-CoA | cytosol | 2.8.3.8 | BD06_RS14860 and BD06_RS14860 | -
Acetyl-CoA:butyrate-CoA transferase, reversible | Acetate + Butanoyl-CoA ⇌ Acetyl-CoA + Butyrate | cytosol | 2.8.3.8 | BD06_RS14860 and BD06_RS14860 | -
glutaryl-CoA dehydrogenase | FAD + glutaryl-CoA(5-) + H+ → crotonoyl-CoA(4-) + CO2 + FADH2 | cytosol | 1.3.8.6 | - | -
acyl-CoA dehydrogenase (butanoyl-CoA) | crotonoyl-CoA(4-) + H+ + NADH ⇌ Butanoyl-CoA + NAD+ | cytosol | 1.3.8.1 | BD06_RS24610 | -
malate decarboxylating oxidoreductase (decarboxylating) | D-Malate + NAD+ → CO2 + NADH + Pyruvate | cytosol | 1.1.1.83 | BD06_RS14320 and BD06_RS14320 | -
succinate-semialdehyde dehydrogenase (NAD), reversible | H2O + NAD+ + Succinic semialdehyde ⇌ 2 H+ + NADH + Succinate | cytosol | 1.2.1.16, 1.2.1.24 | BD06_RS16000 | -
succinate-semialdehyde dehydrogenase (NADP), reversible | H2O + NADP+ + Succinic semialdehyde ⇌ 2 H+ + NADPH + Succinate | cytosol | 1.2.1.16 | BD06_RS09545 | -